One subsystem of GCA_014931415.1 (dienerlab/2026_strain_course), a genome-scale metabolic model of an organism or community that the file does not name: 18 reactions and 5 genes.

- NADP + (2R)-2,3-dihydroxy-3-methylbutanoate ⇌ H+ + NADPH + (2S)-2-hydroxy-2-methyl-3-oxobutanoate in the cytosol. (R)-2,3-Dihydroxy-3-methylbutanoate:NADP+ oxidoreductase (isomerizing) (EC 1.1.1.86), encoded by CP063121_1_607.
- TPP + (2S)-2-hydroxy-2-methyl-3-oxobutanoate ⇌ Pyruvate + 2-Hydroxyethyl-ThPP in the cytosol. (S)-2-Acetolactate pyruvate-lyase (carboxylating) (EC 2.2.1.6), encoded by CP063121_1_1612 and (CP063121_1_1613 or CP063121_1_533).
- H+ + 2 Pyruvate → CO2 + ALCTT in the cytosol. pyruvate:pyruvate acetaldehydetransferase (decarboxylating) (EC 2.2.1.6), encoded by CP063121_1_1612 and (CP063121_1_1613 or CP063121_1_533).
- ALCTT + TPP ⇌ Pyruvate + 2-Hydroxyethyl-ThPP in the cytosol. 2-Acetolactate pyruvate-lyase (carboxylating) (EC 2.2.1.6), encoded by CP063121_1_1612 and (CP063121_1_1613 or CP063121_1_533).
- H+ + Pyruvate + TPP → CO2 + 2-Hydroxyethyl-ThPP in the cytosol. pyruvate:thiamin diphosphate acetaldehydetransferase (decarboxylating) (EC 2.2.1.6), encoded by CP063121_1_1612 and (CP063121_1_1613 or CP063121_1_533).
- 2-Hydroxyethyl-ThPP + 2-Oxobutyrate ⇌ TPP + 2-Aceto-2-hydroxybutanoate in the cytosol. (S)-2-Aceto-2-hydroxybutanoate pyruvate-lyase (carboxylating) (EC 2.2.1.6), encoded by CP063121_1_1612 and (CP063121_1_1613 or CP063121_1_533).
- 2-Aceto-2-hydroxybutanoate ⇌ (R)-3-Hydroxy-3-methyl-2-oxopentanoate in the cytosol. (S)-2-Aceto-2-hydroxybutanoate:NADP+ oxidoreductase (isomerizing) (EC 1.1.1.86), encoded by CP063121_1_607.
- NADP + 2,3-Dihydroxy-3-methylvalerate ⇌ H+ + NADPH + (R)-3-Hydroxy-3-methyl-2-oxopentanoate in the cytosol. (R)-2,3-Dihydroxy-3-methylpentanoate:NADP+ oxidoreductase (isomerizing) (EC 1.1.1.86), encoded by CP063121_1_607.
- H+ + NADPH + 2-Aceto-2-hydroxybutanoate ⇌ NADP + 2,3-Dihydroxy-3-methylvalerate in the cytosol. ketol-acid reductoisomerase (2-Acetolactate) (EC 1.1.1.86), encoded by CP063121_1_607.
- 2,3-Dihydroxy-3-methylvalerate → H2O + 3MOP in the cytosol. (R)-2,3-Dihydroxy-3-methylpentanoate hydro-lyase (EC 4.2.1.9), encoded by CP063121_1_530.
- 2,3-Dihydroxy-3-methylvalerate → H2O + (R)-2-Oxo-3-methylpentanoate in the cytosol. dihydroxy-acid dehydratase (2,3-dihydroxy-3-methylpentanoate) (EC 4.2.1.9), encoded by CP063121_1_530.
- H+ + Pyruvate + 2-Oxobutyrate → CO2 + 2-Aceto-2-hydroxybutanoate in the cytosol. pyruvate:2-oxobutanoate acetaldehydetransferase (decarboxylating) (EC 2.2.1.6), encoded by CP063121_1_1612 and (CP063121_1_1613 or CP063121_1_533).
- H+ + 2 Pyruvate → CO2 + (2S)-2-hydroxy-2-methyl-3-oxobutanoate in the cytosol. pyruvate:pyruvate acetaldehydetransferase (decarboxylating) (EC 2.2.1.6), encoded by CP063121_1_1612 and (CP063121_1_1613 or CP063121_1_533).
- (2S)-2-hydroxy-2-methyl-3-oxobutanoate ⇌ 2-Oxo-3-hydroxyisovalerate in the cytosol. (S)-2-Acetolactate methylmutase (EC 1.1.1.86), encoded by CP063121_1_607.
- NADP + 2,3-Dihydroxy-isovalerate ⇌ H+ + NADPH + 2-Oxo-3-hydroxyisovalerate in the cytosol. (R)-2,3-Dihydroxy-3-methylbutanoate:NADP+ oxidoreductase (isomerizing) (EC 1.1.1.86), encoded by CP063121_1_607.
- H+ + ALCTT + NADPH → NADP + 2,3-Dihydroxy-isovalerate in the cytosol. 2,3-Dihydroxy-3-methylbutanoate:NADP+ oxidoreductase (isomerizing) (EC 1.1.1.86), encoded by CP063121_1_607.
- 2,3-Dihydroxy-isovalerate → H2O + 3-Methyl-2-oxobutanoate in the cytosol. 2,3-Dihydroxy-3-methylbutanoate hydro-lyase (EC 4.2.1.9), encoded by CP063121_1_530.
- (2R)-2,3-dihydroxy-3-methylbutanoate → H2O + 3-Methyl-2-oxobutanoate in the cytosol. (R)-2,3-Dihydroxy-3-methylbutanoate hydro-lyase (EC 4.2.1.9), encoded by CP063121_1_530.

Subsystem: pyruvate fermentation to isobutanol (engineered)